# Phosphatidylethanolamine Biosynthesis PE(22:6(4Z,7Z,11E,13Z,15E,19Z)-2OH(10S,17)/14:0) (SMP0127596, PW129215)

Organism: Homo sapiens
Category: Metabolite Pathway / Metabolic

## Proteins
Choline kinase alpha (CHKA, P35790); Phosphatidylserine synthase 1 (PTDSS1, P48651); Choline kinase

## Genes in the diagram
PCYT2, PISD, CEPT1

## Metabolites
Morin; phosphatidylethanolamine

## Summary
Phosphatidylethanolamines (PE) are a class of phospholipids that incorporate a phosphoric acid headgroup into a diacylglycerol backbone. They are the second most abundant phospholipid in eukaryotic cell membranes, and contrary to phosphatidylcholine, it is concentrated with phosphatidylserine in the cell membrane's inner leaflet. In Homo sapiens, there exist two phosphatidylethanolamine biosynthesis pathways. In the visualization, all enzymes that are dark green in colour are membrane-localized. The first pathway synthesizes phosphatidylethanolamine from ethanolamine via the Kennedy pathway. First, the cytosol-localized enzyme choline/ethanolamine kinase catalyzes the conversion of choline into phosphocholine. Second, choline-phosphate cytidylyltransferase, localized to the endoplasmic reticulum membrane, catalyzes the conversion of phosphocholine to CDP-choline. Last, choline/ethanolaminephosphotransferase catalyzes phosphatidylcholine biosynthesis from CDP-choline. It requires either magnesium or manganese ions as cofactors. Phosphatidylethanolamine is also synthesized from phosphatidylserine at the mitochondrial inner membrane by phosphatidylserine decarboxylase. Phosphatidylserine, itself, is synthesized using a base-exchange reaction with phosphatidylcholine. This reaction is catalyzed by phosphatidylserine synthase which is located in the endoplasmic reticulum membrane.

## References
PMID 22791820, PMID 10893425, PMID 19915674, PMID 1618328, PMID 16554811, PMID 15489334, PMID 9083101, PMID 14702039